Pathway: Amino sugar and nucleotide sugar metabolism - Streptococcus agalactiae COH1
KEGG pathway sagt00520
Organism: Streptococcus agalactiae COH1 (Prokaryotes > Bacteria > Bacilli > Streptococcus)
Derived from the reference map by orthology, which does not show that the pathway is active here.
Class: Metabolism > Glycan biosynthesis and metabolism

UDP-MurNAc biosynthesis, Fru-6P => UDP-MurNAc (module M00995, complete in this genome)
Step 1: D-Fructose 6-phosphate => D-Glucosamine 6-phosphate. L-Glutamine + D-Fructose 6-phosphate <=> L-Glutamate + D-Glucosamine 6-phosphate (R00768, EC 2.6.1.16). Catalysed by glutamine---fructose-6-phosphate transaminase (isomerizing): GBSCOH1_0844.
Step 2: D-Glucosamine 6-phosphate <=> alpha-D-Glucosamine 1-phosphate. alpha-D-Glucosamine 1-phosphate <=> D-Glucosamine 6-phosphate (R02060, EC 5.4.2.10). Catalysed by phosphoglucosamine mutase: GBSCOH1_0815.
Step 3: alpha-D-Glucosamine 1-phosphate => N-Acetyl-alpha-D-glucosamine 1-phosphate. Acetyl-CoA + alpha-D-Glucosamine 1-phosphate <=> CoA + N-Acetyl-alpha-D-glucosamine 1-phosphate (R05332, EC 2.3.1.157). Catalysed by bifunctional UDP-N-acetylglucosamine pyrophosphorylase / glucosamine-1-phosphate N-acetyltransferase: GBSCOH1_1395.
Step 4: N-Acetyl-alpha-D-glucosamine 1-phosphate => UDP-N-acetyl-alpha-D-glucosamine. UTP + N-Acetyl-alpha-D-glucosamine 1-phosphate <=> Diphosphate + UDP-N-acetyl-alpha-D-glucosamine (R00416, EC 2.7.7.23). Catalysed by bifunctional UDP-N-acetylglucosamine pyrophosphorylase / glucosamine-1-phosphate N-acetyltransferase: GBSCOH1_1395.
Step 5: UDP-N-acetyl-alpha-D-glucosamine => UDP-N-acetyl-3-(1-carboxyvinyl)-D-glucosamine. Phosphoenolpyruvate + UDP-N-acetyl-alpha-D-glucosamine <=> UDP-N-acetyl-3-(1-carboxyvinyl)-D-glucosamine + Orthophosphate (R00660, EC 2.5.1.7). Catalysed by UDP-N-acetylglucosamine 1-carboxyvinyltransferase: GBSCOH1_0768, GBSCOH1_0792.
Step 6: UDP-N-acetyl-3-(1-carboxyvinyl)-D-glucosamine => UDP-N-acetylmuramate. UDP-N-acetylmuramate + NAD+ <=> UDP-N-acetyl-3-(1-carboxyvinyl)-D-glucosamine + NADH + H+ (R03191, EC 1.3.1.98). Catalysed by UDP-N-acetylmuramate dehydrogenase: GBSCOH1_1018. Alternatively: UDP-N-acetylmuramate + NADP+ <=> UDP-N-acetyl-3-(1-carboxyvinyl)-D-glucosamine + NADPH + H+ (R03192, EC 1.3.1.98). Catalysed by UDP-N-acetylmuramate dehydrogenase: GBSCOH1_1018.

UDP-Glc biosynthesis, Glc => UDP-Glc (module M00549, complete in this genome)
Step 1: alpha-D-Glucose => alpha-D-Glucose 6-phosphate. ATP + alpha-D-Glucose <=> ADP + alpha-D-Glucose 6-phosphate (R01786, EC 2.7.1.2). Catalysed by glucokinase: GBSCOH1_0455.
Step 2: alpha-D-Glucose 6-phosphate <=> D-Glucose 1-phosphate. D-Glucose 1-phosphate <=> alpha-D-Glucose 6-phosphate (R00959, EC 5.4.2.2). Catalysed by phosphoglucomutase: GBSCOH1_0975, GBSCOH1_0476.
Step 3: D-Glucose 1-phosphate <=> UDP-glucose. UTP + D-Glucose 1-phosphate <=> Diphosphate + UDP-glucose (R00289, EC 2.7.7.9). Catalysed by UTP--glucose-1-phosphate uridylyltransferase: GBSCOH1_0384.

Further reactions
* UDP-glucuronate => UDP-D-xylose. UDP-glucuronate <=> UDP-D-xylose + CO2 (R01384, EC 4.1.1.35). Catalysed by UDP-glucuronate decarboxylase: GBSCOH1_1289.
* D-Fructose 6-phosphate <=> D-Mannose 6-phosphate. D-Mannose 6-phosphate <=> D-Fructose 6-phosphate (R00772, EC 5.3.1.8). Catalysed by mannose-6-phosphate isomerase: GBSCOH1_1539.
* UDP-glucose <=> UDP-alpha-D-galactose (R00291, EC 5.1.3.2). Catalysed by UDP-glucose 4-epimerase: GBSCOH1_1716.
* D-Glucosamine 6-phosphate => D-Fructose 6-phosphate. D-Glucosamine 6-phosphate + H2O <=> D-Fructose 6-phosphate + Ammonia (R00765, EC 3.5.99.6). Catalysed by glucosamine-6-phosphate deaminase: GBSCOH1_0726.
* N-Acetyl-D-mannosamine 6-phosphate <=> N-Acetyl-D-glucosamine 6-phosphate. N-Acetyl-D-glucosamine 6-phosphate <=> N-Acetyl-D-mannosamine 6-phosphate (R02087, EC 5.1.3.9). Catalysed by N-acylglucosamine-6-phosphate 2-epimerase: GBSCOH1_0032.
* N-Acetyl-D-glucosamine 6-phosphate => D-Glucosamine 6-phosphate. N-Acetyl-D-glucosamine 6-phosphate + H2O <=> D-Glucosamine 6-phosphate + Acetate (R02059, EC 3.5.1.25). Catalysed by N-acetylglucosamine-6-phosphate deacetylase: GBSCOH1_0248.
* Chitobiose => N-Acetyl-D-glucosamine. Chitobiose + H2O <=> 2 N-Acetyl-D-glucosamine (R00022, EC 3.2.1.52). Catalysed by beta-N-acetylhexosaminidase: GBSCOH1_0632.
* alpha-D-Glucose 6-phosphate <=> beta-D-Fructose 6-phosphate (R02740, EC 5.3.1.9). Catalysed by glucose-6-phosphate isomerase: GBSCOH1_0380.
* alpha-D-Glucose 6-phosphate <=> D-Fructose 6-phosphate (R13199, EC 5.3.1.9). Catalysed by glucose-6-phosphate isomerase: GBSCOH1_0380.
* D-Glucose 1-phosphate <=> ADP-glucose. ATP + D-Glucose 1-phosphate <=> Diphosphate + ADP-glucose (R00948, EC 2.7.7.27). Catalysed by glucose-1-phosphate adenylyltransferase: GBSCOH1_0779, GBSCOH1_0781.
* D-Mannose => D-Mannose 6-phosphate. Protein N(pi)-phospho-L-histidine + D-Mannose <=> Protein histidine + D-Mannose 6-phosphate (R02630, EC 2.7.1.191). Catalysed by mannose PTS system EIIA component: GBSCOH1_1746; mannose PTS system EIIAB component: GBSCOH1_0341; mannose PTS system EIIC component: GBSCOH1_0340; mannose PTS system EIID component: GBSCOH1_0339, GBSCOH1_1743.
* D-Fructose => D-Fructose 6-phosphate. ATP + D-Fructose <=> ADP + D-Fructose 6-phosphate (R00760, EC 2.7.1.4). Catalysed by fructokinase: GBSCOH1_1540.

Other genes on the map
* GBSCOH1_1067: capsular polysaccharide biosynthesis protein cpsN [K01654; EC 2.5.1.56]
* GBSCOH1_0038: N-acetylneuraminate lyase [K01639; EC 4.1.3.3]
* GBSCOH1_1064: CMP-N-acetylneuraminic acid synthetase [K00983; EC 2.7.7.43]

Modules complete in this genome
* UDP-Glc biosynthesis, Glc => UDP-Glc (M00549)
* UDP-GlcNAc biosynthesis, prokaryotes, Fru-6P => UDP-GlcNAc (M00909)
* UDP-MurNAc biosynthesis, Fru-6P => UDP-MurNAc (M00995)
